Glycerolipid metabolism in Saccharomyces cerevisiae S288C (part 2 of 2)
Subsystem of The Consensus Genome-Scale Metabolic Model of Yeast (hongzhonglu/digital_cell_course), a genome-scale metabolic model of Saccharomyces cerevisiae S288C. It holds 183 reactions and 21 genes.

92. Glycerol-2-phosphate phosphohydrolase (r_4342), EC 3.1.3.19
   H2O + glycerol 2-phosphate(2-) → glycerol + phosphate  (cytoplasm)
   KEGG R01043; MetaNetX MNXR99852
   Note: added after the Biolog update (PR #149); rhea:13105;glycerol 2-phosphate(2-)_P Source

93. glycerol-1-phosphate phosphohydrolase (r_4435)
   H2O + glycerol 1-phosphate → glycerol + phosphate  (cytoplasm)
   Genes: GPP1 [YIL053W] or GPP2 [YER062C]
   KEGG R08658; MetaNetX MNXR112173
   Note: added after the Biolog update (PR #149); glycerol 1-phosphate_P Source

94. PA phosphatase (1-16:0, 2-16:1), vacuolar membrane (r_2352), EC 3.1.3.4, 3.1.3.81
   phosphatidate (1-16:0, 2-16:1) + H2O → phosphate + diglyceride (1-16:0, 2-16:1) + 2 H+  (vacuolar membrane)
   Genes: DPP1 [YDR284C]
   Evidence: PMID 22345606
   Note: model.S(1658,1044) curated (PR #222)

95. PA phosphatase (1-16:0, 2-18:1), vacuolar membrane (r_2353), EC 3.1.3.4, 3.1.3.81
   H2O + phosphatidate (1-16:0, 2-18:1) → phosphate + diglyceride (1-16:0, 2-18:1) + 2 H+  (vacuolar membrane)
   Genes: DPP1 [YDR284C]
   Evidence: PMID 22345606
   Note: model.S(1658,1045) curated (PR #222)

96. PA phosphatase (1-16:1, 2-16:1), vacuolar membrane (r_2354), EC 3.1.3.4, 3.1.3.81
   H2O + phosphatidate (1-16:1, 2-16:1) → phosphate + diglyceride (1-16:1, 2-16:1) + 2 H+  (vacuolar membrane)
   Genes: DPP1 [YDR284C]
   Evidence: PMID 22345606
   Note: model.S(1658,1046) curated (PR #222)

97. PA phosphatase (1-16:1, 2-18:1), vacuolar membrane (r_2355), EC 3.1.3.4, 3.1.3.81
   H2O + phosphatidate (1-16:1, 2-18:1) → phosphate + diglyceride (1-16:1, 2-18:1) + 2 H+  (vacuolar membrane)
   Genes: DPP1 [YDR284C]
   Evidence: PMID 22345606
   Note: model.S(1658,1047) curated (PR #222)

98. PA phosphatase (1-18:0, 2-16:1), vacuolar membrane (r_2356), EC 3.1.3.4, 3.1.3.81
   H2O + phosphatidate (1-18:0, 2-16:1) → phosphate + diglyceride (1-18:0, 2-16:1) + 2 H+  (vacuolar membrane)
   Genes: DPP1 [YDR284C]
   Evidence: PMID 22345606
   Note: model.S(1658,1048) curated (PR #222)

99. PA phosphatase (1-18:0, 2-18:1), vacuolar membrane (r_2357), EC 3.1.3.4, 3.1.3.81
   H2O + phosphatidate (1-18:0, 2-18:1) → phosphate + diglyceride (1-18:0, 2-18:1) + 2 H+  (vacuolar membrane)
   Genes: DPP1 [YDR284C]
   Evidence: PMID 22345606
   Note: model.S(1658,1049) curated (PR #222)

100. PA phosphatase (1-18:1, 2-16:1), vacuolar membrane (r_2358), EC 3.1.3.4, 3.1.3.81
   H2O + phosphatidate (1-18:1, 2-16:1) → phosphate + diglyceride (1-18:1, 2-16:1) + 2 H+  (vacuolar membrane)
   Genes: DPP1 [YDR284C]
   Evidence: PMID 22345606
   Note: model.S(1658,1050) curated (PR #222)

101. PA phosphatase (1-18:1, 2-18:1), vacuolar membrane (r_2359), EC 3.1.3.4, 3.1.3.81
   H2O + phosphatidate (1-18:1, 2-18:1) → phosphate + diglyceride (1-18:1, 2-18:1) + 2 H+  (vacuolar membrane)
   Genes: DPP1 [YDR284C]
   Evidence: PMID 22345606
   Note: model.S(1658,1051) curated (PR #222)

102. diacylglycerol acyltransferase (1-16:0, 2-16:1, 3-16:0), lipid particle (r_2400), EC 2.3.1.20, 2.3.1.22
   palmitoyl-CoA + diglyceride (1-16:0, 2-16:1) → CoA + triglyceride (1-16:0, 2-16:1, 3-16:0)  (lipid particle)
   Genes: DGA1 [YOR245C]
   Evidence: PMID 22345606

103. TAG lipase (1-16:0, 2-16:1, 3-16:0), lipid particle (r_3264), EC 3.1.1.-, 3.1.1.3
   triglyceride (1-16:0, 2-16:1, 3-16:0) + H2O → H+ + palmitate + diglyceride (1-16:0, 2-16:1)  (lipid particle)
   Genes: LDH1 [YBR204C] or TGL4 [YKR089C] or TGL3 [YMR313C] or TGL5 [YOR081C] or ATG15 [YCR068W]
   Evidence: PMID 22345606

104. diacylglycerol acyltransferase (1-16:0, 2-16:1, 3-16:1), lipid particle (r_2408), EC 2.3.1.20, 2.3.1.22
   palmitoleoyl-CoA(4-) + diglyceride (1-16:0, 2-16:1) → CoA + triglyceride (1-16:0, 2-16:1, 3-16:1)  (lipid particle)
   Genes: DGA1 [YOR245C]
   Evidence: PMID 22345606

105. TAG lipase (1-16:0, 2-16:1, 3-16:1), lipid particle (r_3265), EC 3.1.1.-, 3.1.1.3
   triglyceride (1-16:0, 2-16:1, 3-16:1) + H2O → H+ + palmitoleate + diglyceride (1-16:0, 2-16:1)  (lipid particle)
   Genes: LDH1 [YBR204C] or TGL4 [YKR089C] or TGL3 [YMR313C] or TGL5 [YOR081C]
   Evidence: PMID 22345606

106. diacylglycerol acyltransferase (1-16:0, 2-16:1, 3-18:0), lipid particle (r_2416), EC 2.3.1.20, 2.3.1.22
   stearoyl-CoA + diglyceride (1-16:0, 2-16:1) → CoA + triglyceride (1-16:0, 2-16:1, 3-18:0)  (lipid particle)
   Genes: DGA1 [YOR245C]
   Evidence: PMID 22345606

107. TAG lipase (1-16:0, 2-16:1, 3-18:0), lipid particle (r_3266), EC 3.1.1.-, 3.1.1.3
   triglyceride (1-16:0, 2-16:1, 3-18:0) + H2O → H+ + stearate + diglyceride (1-16:0, 2-16:1)  (lipid particle)
   Genes: LDH1 [YBR204C] or TGL4 [YKR089C] or TGL3 [YMR313C] or TGL5 [YOR081C]
   Evidence: PMID 22345606

108. diacylglycerol acyltransferase (1-16:0, 2-16:1, 3-18:1), lipid particle (r_2424), EC 2.3.1.20, 2.3.1.22
   oleoyl-CoA + diglyceride (1-16:0, 2-16:1) → CoA + triglyceride (1-16:0, 2-16:1, 3-18:1)  (lipid particle)
   Genes: DGA1 [YOR245C]
   Evidence: PMID 22345606

109. TAG lipase (1-16:0, 2-16:1, 3-18:1), lipid particle (r_3267), EC 3.1.1.-, 3.1.1.3
   triglyceride (1-16:0, 2-16:1, 3-18:1) + H2O → H+ + oleate + diglyceride (1-16:0, 2-16:1)  (lipid particle)
   Genes: LDH1 [YBR204C] or TGL4 [YKR089C] or TGL3 [YMR313C] or TGL5 [YOR081C]
   Evidence: PMID 22345606

110. diacylglycerol acyltransferase (1-16:0, 2-18:1, 3-16:0), lipid particle (r_2401), EC 2.3.1.20, 2.3.1.22
   palmitoyl-CoA + diglyceride (1-16:0, 2-18:1) → CoA + triglyceride (1-16:0, 2-18:1, 3-16:0)  (lipid particle)
   Genes: DGA1 [YOR245C]
   Evidence: PMID 22345606

111. TAG lipase (1-16:0, 2-18:1, 3-16:0), lipid particle (r_3280), EC 3.1.1.-, 3.1.1.3
   triglyceride (1-16:0, 2-18:1, 3-16:0) + H2O → H+ + palmitate + diglyceride (1-16:0, 2-18:1)  (lipid particle)
   Genes: LDH1 [YBR204C] or TGL4 [YKR089C] or TGL3 [YMR313C] or TGL5 [YOR081C]
   Evidence: PMID 22345606

112. diacylglycerol acyltransferase (1-16:0, 2-18:1, 3-16:1), lipid particle (r_2409), EC 2.3.1.20, 2.3.1.22
   palmitoleoyl-CoA(4-) + diglyceride (1-16:0, 2-18:1) → CoA + triglyceride (1-16:0, 2-18:1, 3-16:1)  (lipid particle)
   Genes: DGA1 [YOR245C]
   Evidence: PMID 22345606

113. TAG lipase (1-16:0, 2-18:1, 3-16:1), lipid particle (r_3281), EC 3.1.1.-, 3.1.1.3
   triglyceride (1-16:0, 2-18:1, 3-16:1) + H2O → H+ + palmitoleate + diglyceride (1-16:0, 2-18:1)  (lipid particle)
   Genes: LDH1 [YBR204C] or TGL4 [YKR089C] or TGL3 [YMR313C] or TGL5 [YOR081C]
   Evidence: PMID 22345606

114. diacylglycerol acyltransferase (1-16:0, 2-18:1, 3-18:0), lipid particle (r_2417), EC 2.3.1.20, 2.3.1.22
   stearoyl-CoA + diglyceride (1-16:0, 2-18:1) → CoA + triglyceride (1-16:0, 2-18:1, 3-18:0)  (lipid particle)
   Genes: DGA1 [YOR245C]
   Evidence: PMID 22345606

115. TAG lipase (1-16:0, 2-18:1, 3-18:0), lipid particle (r_3282), EC 3.1.1.-, 3.1.1.3
   triglyceride (1-16:0, 2-18:1, 3-18:0) + H2O → H+ + stearate + diglyceride (1-16:0, 2-18:1)  (lipid particle)
   Genes: LDH1 [YBR204C] or TGL4 [YKR089C] or TGL3 [YMR313C] or TGL5 [YOR081C]
   Evidence: PMID 22345606

116. diacylglycerol acyltransferase (1-16:0, 2-18:1, 3-18:1), lipid particle (r_2425), EC 2.3.1.20, 2.3.1.22
   oleoyl-CoA + diglyceride (1-16:0, 2-18:1) → CoA + triglyceride (1-16:0, 2-18:1, 3-18:1)  (lipid particle)
   Genes: DGA1 [YOR245C]
   Evidence: PMID 22345606

117. TAG lipase (1-16:0, 2-18:1, 3-18:1), lipid particle (r_3283), EC 3.1.1.-, 3.1.1.3
   triglyceride (1-16:0, 2-18:1, 3-18:1) + H2O → H+ + oleate + diglyceride (1-16:0, 2-18:1)  (lipid particle)
   Genes: LDH1 [YBR204C] or TGL4 [YKR089C] or TGL3 [YMR313C] or TGL5 [YOR081C]
   Evidence: PMID 22345606

118. diacylglycerol acyltransferase (1-16:1, 2-16:1, 3-16:0), lipid particle (r_2402), EC 2.3.1.20, 2.3.1.22
   palmitoyl-CoA + diglyceride (1-16:1, 2-16:1) → CoA + triglyceride (1-16:1, 2-16:1, 3-16:0)  (lipid particle)
   Genes: DGA1 [YOR245C]
   Evidence: PMID 22345606

119. TAG lipase (1-16:1, 2-16:1, 3-16:0), lipid particle (r_3268), EC 3.1.1.-, 3.1.1.3
   triglyceride (1-16:1, 2-16:1, 3-16:0) + H2O → H+ + palmitate + diglyceride (1-16:1, 2-16:1)  (lipid particle)
   Genes: LDH1 [YBR204C] or TGL4 [YKR089C] or TGL3 [YMR313C] or TGL5 [YOR081C]
   Evidence: PMID 22345606

120. diacylglycerol acyltransferase (1-16:1, 2-16:1, 3-16:1), lipid particle (r_2410), EC 2.3.1.20, 2.3.1.22
   palmitoleoyl-CoA(4-) + diglyceride (1-16:1, 2-16:1) → CoA + triglyceride (1-16:1, 2-16:1, 3-16:1)  (lipid particle)
   Genes: DGA1 [YOR245C]
   Evidence: PMID 22345606

121. TAG lipase (1-16:1, 2-16:1, 3-16:1), lipid particle (r_3269), EC 3.1.1.-, 3.1.1.3
   triglyceride (1-16:1, 2-16:1, 3-16:1) + H2O → H+ + palmitoleate + diglyceride (1-16:1, 2-16:1)  (lipid particle)
   Genes: LDH1 [YBR204C] or TGL4 [YKR089C] or TGL3 [YMR313C] or TGL5 [YOR081C]
   Evidence: PMID 22345606

122. diacylglycerol acyltransferase (1-16:1, 2-16:1, 3-18:0), lipid particle (r_2418), EC 2.3.1.20, 2.3.1.22
   stearoyl-CoA + diglyceride (1-16:1, 2-16:1) → CoA + triglyceride (1-16:1, 2-16:1, 3-18:0)  (lipid particle)
   Genes: DGA1 [YOR245C]
   Evidence: PMID 22345606

123. TAG lipase (1-16:1, 2-16:1, 3-18:0), lipid particle (r_3270), EC 3.1.1.-, 3.1.1.3
   triglyceride (1-16:1, 2-16:1, 3-18:0) + H2O → H+ + stearate + diglyceride (1-16:1, 2-16:1)  (lipid particle)
   Genes: LDH1 [YBR204C] or TGL4 [YKR089C] or TGL3 [YMR313C] or TGL5 [YOR081C]
   Evidence: PMID 22345606

124. diacylglycerol acyltransferase (1-16:1, 2-16:1, 3-18:1), lipid particle (r_2426), EC 2.3.1.20, 2.3.1.22
   oleoyl-CoA + diglyceride (1-16:1, 2-16:1) → CoA + triglyceride (1-16:1, 2-16:1, 3-18:1)  (lipid particle)
   Genes: DGA1 [YOR245C]
   Evidence: PMID 22345606

125. TAG lipase (1-16:1, 2-16:1, 3-18:1), lipid particle (r_3271), EC 3.1.1.-, 3.1.1.3
   triglyceride (1-16:1, 2-16:1, 3-18:1) + H2O → H+ + oleate + diglyceride (1-16:1, 2-16:1)  (lipid particle)
   Genes: LDH1 [YBR204C] or TGL4 [YKR089C] or TGL3 [YMR313C] or TGL5 [YOR081C]
   Evidence: PMID 22345606

126. diacylglycerol acyltransferase (1-16:1, 2-18:1, 3-16:0), lipid particle (r_2403), EC 2.3.1.20, 2.3.1.22
   palmitoyl-CoA + diglyceride (1-16:1, 2-18:1) → CoA + triglyceride (1-16:1, 2-18:1, 3-16:0)  (lipid particle)
   Genes: DGA1 [YOR245C]
   Evidence: PMID 22345606

127. TAG lipase (1-16:1, 2-18:1, 3-16:0), lipid particle (r_3284), EC 3.1.1.-, 3.1.1.3
   triglyceride (1-16:1, 2-18:1, 3-16:0) + H2O → H+ + palmitate + diglyceride (1-16:1, 2-18:1)  (lipid particle)
   Genes: LDH1 [YBR204C] or TGL4 [YKR089C] or TGL3 [YMR313C] or TGL5 [YOR081C]
   Evidence: PMID 22345606

128. diacylglycerol acyltransferase (1-16:1, 2-18:1, 3-16:1), lipid particle (r_2411), EC 2.3.1.20, 2.3.1.22
   palmitoleoyl-CoA(4-) + diglyceride (1-16:1, 2-18:1) → CoA + triglyceride (1-16:1, 2-18:1, 3-16:1)  (lipid particle)
   Genes: DGA1 [YOR245C]
   Evidence: PMID 22345606

129. TAG lipase (1-16:1, 2-18:1, 3-16:1), lipid particle (r_3285), EC 3.1.1.-, 3.1.1.3
   triglyceride (1-16:1, 2-18:1, 3-16:1) + H2O → H+ + palmitoleate + diglyceride (1-16:1, 2-18:1)  (lipid particle)
   Genes: LDH1 [YBR204C] or TGL4 [YKR089C] or TGL3 [YMR313C] or TGL5 [YOR081C]
   Evidence: PMID 22345606

130. diacylglycerol acyltransferase (1-16:1, 2-18:1, 3-18:0), lipid particle (r_2419), EC 2.3.1.20, 2.3.1.22
   stearoyl-CoA + diglyceride (1-16:1, 2-18:1) → CoA + triglyceride (1-16:1, 2-18:1, 3-18:0)  (lipid particle)
   Genes: DGA1 [YOR245C]
   Evidence: PMID 22345606

131. TAG lipase (1-16:1, 2-18:1, 3-18:0), lipid particle (r_3286), EC 3.1.1.-, 3.1.1.3
   triglyceride (1-16:1, 2-18:1, 3-18:0) + H2O → H+ + stearate + diglyceride (1-16:1, 2-18:1)  (lipid particle)
   Genes: LDH1 [YBR204C] or TGL4 [YKR089C] or TGL3 [YMR313C] or TGL5 [YOR081C]
   Evidence: PMID 22345606

132. diacylglycerol acyltransferase (1-16:1, 2-18:1, 3-18:1), lipid particle (r_2427), EC 2.3.1.20, 2.3.1.22
   oleoyl-CoA + diglyceride (1-16:1, 2-18:1) → CoA + triglyceride (1-16:1, 2-18:1, 3-18:1)  (lipid particle)
   Genes: DGA1 [YOR245C]
   Evidence: PMID 22345606

133. TAG lipase (1-16:1, 2-18:1, 3-18:1), lipid particle (r_3287), EC 3.1.1.-, 3.1.1.3
   triglyceride (1-16:1, 2-18:1, 3-18:1) + H2O → H+ + oleate + diglyceride (1-16:1, 2-18:1)  (lipid particle)
   Genes: LDH1 [YBR204C] or TGL4 [YKR089C] or TGL3 [YMR313C] or TGL5 [YOR081C]
   Evidence: PMID 22345606

134. DAG lipase (1-16:1, 2-18:1), lipid particle (r_3301), EC 3.1.1.3
   diglyceride (1-16:1, 2-18:1) + H2O → H+ + oleate + 1-monoglyceride (16:1)  (lipid particle)
   Genes: TGL3 [YMR313C]
   Evidence: PMID 22345606

135. MAG lipase (1-16:1), lipid particle (r_3309), EC 3.1.1.23
   H2O + 1-monoglyceride (16:1) → H+ + palmitoleate + glycerol  (lipid particle)
   Genes: YJU3 [YKL094W]
   Evidence: PMID 22345606

136. diacylglycerol acyltransferase (1-18:0, 2-16:1, 3-16:0), lipid particle (r_2404), EC 2.3.1.20, 2.3.1.22
   palmitoyl-CoA + diglyceride (1-18:0, 2-16:1) → CoA + triglyceride (1-18:0, 2-16:1, 3-16:0)  (lipid particle)
   Genes: DGA1 [YOR245C]
   Evidence: PMID 22345606

137. TAG lipase (1-18:0, 2-16:1, 3-16:0), lipid particle (r_3272), EC 3.1.1.-, 3.1.1.3
   triglyceride (1-18:0, 2-16:1, 3-16:0) + H2O → H+ + palmitate + diglyceride (1-18:0, 2-16:1)  (lipid particle)
   Genes: LDH1 [YBR204C] or TGL4 [YKR089C] or TGL3 [YMR313C] or TGL5 [YOR081C]
   Evidence: PMID 22345606

138. diacylglycerol acyltransferase (1-18:0, 2-16:1, 3-16:1), lipid particle (r_2412), EC 2.3.1.20, 2.3.1.22
   palmitoleoyl-CoA(4-) + diglyceride (1-18:0, 2-16:1) → CoA + triglyceride (1-18:0, 2-16:1, 3-16:1)  (lipid particle)
   Genes: DGA1 [YOR245C]
   Evidence: PMID 22345606

139. TAG lipase (1-18:0, 2-16:1, 3-16:1), lipid particle (r_3273), EC 3.1.1.-, 3.1.1.3
   triglyceride (1-18:0, 2-16:1, 3-16:1) + H2O → H+ + palmitoleate + diglyceride (1-18:0, 2-16:1)  (lipid particle)
   Genes: LDH1 [YBR204C] or TGL4 [YKR089C] or TGL3 [YMR313C] or TGL5 [YOR081C]
   Evidence: PMID 22345606

140. diacylglycerol acyltransferase (1-18:0, 2-16:1, 3-18:0), lipid particle (r_2420), EC 2.3.1.20, 2.3.1.22
   stearoyl-CoA + diglyceride (1-18:0, 2-16:1) → CoA + triglyceride (1-18:0, 2-16:1, 3-18:0)  (lipid particle)
   Genes: DGA1 [YOR245C]
   Evidence: PMID 22345606

141. TAG lipase (1-18:0, 2-16:1, 3-18:0), lipid particle (r_3274), EC 3.1.1.-, 3.1.1.3
   triglyceride (1-18:0, 2-16:1, 3-18:0) + H2O → H+ + stearate + diglyceride (1-18:0, 2-16:1)  (lipid particle)
   Genes: LDH1 [YBR204C] or TGL4 [YKR089C] or TGL3 [YMR313C] or TGL5 [YOR081C]
   Evidence: PMID 22345606

142. diacylglycerol acyltransferase (1-18:0, 2-16:1, 3-18:1), lipid particle (r_2428), EC 2.3.1.20, 2.3.1.22
   oleoyl-CoA + diglyceride (1-18:0, 2-16:1) → CoA + triglyceride (1-18:0, 2-16:1, 3-18:1)  (lipid particle)
   Genes: DGA1 [YOR245C]
   Evidence: PMID 22345606

143. TAG lipase (1-18:0, 2-16:1, 3-18:1), lipid particle (r_3275), EC 3.1.1.-, 3.1.1.3
   triglyceride (1-18:0, 2-16:1, 3-18:1) + H2O → H+ + oleate + diglyceride (1-18:0, 2-16:1)  (lipid particle)
   Genes: LDH1 [YBR204C] or TGL4 [YKR089C] or TGL3 [YMR313C] or TGL5 [YOR081C]
   Evidence: PMID 22345606

144. diacylglycerol acyltransferase (1-18:0, 2-18:1, 3-16:0), lipid particle (r_2405), EC 2.3.1.20, 2.3.1.22
   palmitoyl-CoA + diglyceride (1-18:0, 2-18:1) → CoA + triglyceride (1-18:0, 2-18:1, 3-16:0)  (lipid particle)
   Genes: DGA1 [YOR245C]
   Evidence: PMID 22345606

145. TAG lipase (1-18:0, 2-18:1, 3-16:0), lipid particle (r_3288), EC 3.1.1.-, 3.1.1.3
   triglyceride (1-18:0, 2-18:1, 3-16:0) + H2O → H+ + palmitate + diglyceride (1-18:0, 2-18:1)  (lipid particle)
   Genes: LDH1 [YBR204C] or TGL4 [YKR089C] or TGL3 [YMR313C] or TGL5 [YOR081C]
   Evidence: PMID 22345606

146. diacylglycerol acyltransferase (1-18:0, 2-18:1, 3-16:1), lipid particle (r_2413), EC 2.3.1.20, 2.3.1.22
   palmitoleoyl-CoA(4-) + diglyceride (1-18:0, 2-18:1) → CoA + triglyceride (1-18:0, 2-18:1, 3-16:1)  (lipid particle)
   Genes: DGA1 [YOR245C]
   Evidence: PMID 22345606

147. TAG lipase (1-18:0, 2-18:1, 3-16:1), lipid particle (r_3289), EC 3.1.1.-, 3.1.1.3
   triglyceride (1-18:0, 2-18:1, 3-16:1) + H2O → H+ + palmitoleate + diglyceride (1-18:0, 2-18:1)  (lipid particle)
   Genes: LDH1 [YBR204C] or TGL4 [YKR089C] or TGL3 [YMR313C] or TGL5 [YOR081C]
   Evidence: PMID 22345606

148. diacylglycerol acyltransferase (1-18:0, 2-18:1, 3-18:0), lipid particle (r_2421), EC 2.3.1.20, 2.3.1.22
   stearoyl-CoA + diglyceride (1-18:0, 2-18:1) → CoA + triglyceride (1-18:0, 2-18:1, 3-18:0)  (lipid particle)
   Genes: DGA1 [YOR245C]
   Evidence: PMID 22345606

149. TAG lipase (1-18:0, 2-18:1, 3-18:0), lipid particle (r_3290), EC 3.1.1.-, 3.1.1.3
   triglyceride (1-18:0, 2-18:1, 3-18:0) + H2O → H+ + stearate + diglyceride (1-18:0, 2-18:1)  (lipid particle)
   Genes: LDH1 [YBR204C] or TGL4 [YKR089C] or TGL3 [YMR313C] or TGL5 [YOR081C]
   Evidence: PMID 22345606

150. diacylglycerol acyltransferase (1-18:0, 2-18:1, 3-18:1), lipid particle (r_2429), EC 2.3.1.20, 2.3.1.22
   oleoyl-CoA + diglyceride (1-18:0, 2-18:1) → CoA + triglyceride (1-18:0, 2-18:1, 3-18:1)  (lipid particle)
   Genes: DGA1 [YOR245C]
   Evidence: PMID 22345606

151. TAG lipase (1-18:0, 2-18:1, 3-18:1), lipid particle (r_3291), EC 3.1.1.-, 3.1.1.3
   triglyceride (1-18:0, 2-18:1, 3-18:1) + H2O → H+ + oleate + diglyceride (1-18:0, 2-18:1)  (lipid particle)
   Genes: LDH1 [YBR204C] or TGL4 [YKR089C] or TGL3 [YMR313C] or TGL5 [YOR081C]
   Evidence: PMID 22345606

152. diacylglycerol acyltransferase (1-18:1, 2-16:1, 3-16:0), lipid particle (r_2406), EC 2.3.1.20, 2.3.1.22
   palmitoyl-CoA + diglyceride (1-18:1, 2-16:1) → CoA + triglyceride (1-18:1, 2-16:1, 3-16:0)  (lipid particle)
   Genes: DGA1 [YOR245C]
   Evidence: PMID 22345606

153. TAG lipase (1-18:1, 2-16:1, 3-16:0), lipid particle (r_3276), EC 3.1.1.-, 3.1.1.3
   triglyceride (1-18:1, 2-16:1, 3-16:0) + H2O → H+ + palmitate + diglyceride (1-18:1, 2-16:1)  (lipid particle)
   Genes: LDH1 [YBR204C] or TGL4 [YKR089C] or TGL3 [YMR313C] or TGL5 [YOR081C]
   Evidence: PMID 22345606

154. diacylglycerol acyltransferase (1-18:1, 2-16:1, 3-16:1), lipid particle (r_2414), EC 2.3.1.20, 2.3.1.22
   palmitoleoyl-CoA(4-) + diglyceride (1-18:1, 2-16:1) → CoA + triglyceride (1-18:1, 2-16:1, 3-16:1)  (lipid particle)
   Genes: DGA1 [YOR245C]
   Evidence: PMID 22345606

155. TAG lipase (1-18:1, 2-16:1, 3-16:1), lipid particle (r_3277), EC 3.1.1.-, 3.1.1.3
   triglyceride (1-18:1, 2-16:1, 3-16:1) + H2O → H+ + palmitoleate + diglyceride (1-18:1, 2-16:1)  (lipid particle)
   Genes: LDH1 [YBR204C] or TGL4 [YKR089C] or TGL3 [YMR313C] or TGL5 [YOR081C]
   Evidence: PMID 22345606

156. diacylglycerol acyltransferase (1-18:1, 2-16:1, 3-18:0), lipid particle (r_2422), EC 2.3.1.20, 2.3.1.22
   stearoyl-CoA + diglyceride (1-18:1, 2-16:1) → CoA + triglyceride (1-18:1, 2-16:1, 3-18:0)  (lipid particle)
   Genes: DGA1 [YOR245C]
   Evidence: PMID 22345606

157. TAG lipase (1-18:1, 2-16:1, 3-18:0), lipid particle (r_3278), EC 3.1.1.-, 3.1.1.3
   triglyceride (1-18:1, 2-16:1, 3-18:0) + H2O → H+ + stearate + diglyceride (1-18:1, 2-16:1)  (lipid particle)
   Genes: LDH1 [YBR204C] or TGL4 [YKR089C] or TGL3 [YMR313C] or TGL5 [YOR081C]
   Evidence: PMID 22345606

158. diacylglycerol acyltransferase (1-18:1, 2-16:1, 3-18:1), lipid particle (r_2430), EC 2.3.1.20, 2.3.1.22
   oleoyl-CoA + diglyceride (1-18:1, 2-16:1) → CoA + triglyceride (1-18:1, 2-16:1, 3-18:1)  (lipid particle)
   Genes: DGA1 [YOR245C]
   Evidence: PMID 22345606

159. TAG lipase (1-18:1, 2-16:1, 3-18:1), lipid particle (r_3279), EC 3.1.1.-, 3.1.1.3
   triglyceride (1-18:1, 2-16:1, 3-18:1) + H2O → H+ + oleate + diglyceride (1-18:1, 2-16:1)  (lipid particle)
   Genes: LDH1 [YBR204C] or TGL4 [YKR089C] or TGL3 [YMR313C] or TGL5 [YOR081C]
   Evidence: PMID 22345606

160. diacylglycerol acyltransferase (1-18:1, 2-18:1, 3-16:0), lipid particle (r_2407), EC 2.3.1.20, 2.3.1.22
   palmitoyl-CoA + diglyceride (1-18:1, 2-18:1) → CoA + triglyceride (1-18:1, 2-18:1, 3-16:0)  (lipid particle)
   Genes: DGA1 [YOR245C]
   Evidence: PMID 22345606

161. TAG lipase (1-18:1, 2-18:1, 3-16:0), lipid particle (r_3292), EC 3.1.1.-, 3.1.1.3
   triglyceride (1-18:1, 2-18:1, 3-16:0) + H2O → H+ + palmitate + diglyceride (1-18:1, 2-18:1)  (lipid particle)
   Genes: LDH1 [YBR204C] or TGL4 [YKR089C] or TGL3 [YMR313C] or TGL5 [YOR081C]
   Evidence: PMID 22345606

162. diacylglycerol acyltransferase (1-18:1, 2-18:1, 3-16:1), lipid particle (r_2415), EC 2.3.1.20, 2.3.1.22
   palmitoleoyl-CoA(4-) + diglyceride (1-18:1, 2-18:1) → CoA + triglyceride (1-18:1, 2-18:1, 3-16:1)  (lipid particle)
   Genes: DGA1 [YOR245C]
   Evidence: PMID 22345606

163. TAG lipase (1-18:1, 2-18:1, 3-16:1), lipid particle (r_3293), EC 3.1.1.-, 3.1.1.3
   triglyceride (1-18:1, 2-18:1, 3-16:1) + H2O → H+ + palmitoleate + diglyceride (1-18:1, 2-18:1)  (lipid particle)
   Genes: LDH1 [YBR204C] or TGL4 [YKR089C] or TGL3 [YMR313C] or TGL5 [YOR081C]
   Evidence: PMID 22345606

164. diacylglycerol acyltransferase (1-18:1, 2-18:1, 3-18:0), lipid particle (r_2423), EC 2.3.1.20, 2.3.1.22
   stearoyl-CoA + diglyceride (1-18:1, 2-18:1) → CoA + triglyceride (1-18:1, 2-18:1, 3-18:0)  (lipid particle)
   Genes: DGA1 [YOR245C]
   Evidence: PMID 22345606

165. TAG lipase (1-18:1, 2-18:1, 3-18:0), lipid particle (r_3294), EC 3.1.1.-, 3.1.1.3
   triglyceride (1-18:1, 2-18:1, 3-18:0) + H2O → H+ + stearate + diglyceride (1-18:1, 2-18:1)  (lipid particle)
   Genes: LDH1 [YBR204C] or TGL4 [YKR089C] or TGL3 [YMR313C] or TGL5 [YOR081C]
   Evidence: PMID 22345606

166. diacylglycerol acyltransferase (1-18:1, 2-18:1, 3-18:1), lipid particle (r_2431), EC 2.3.1.20, 2.3.1.22
   oleoyl-CoA + diglyceride (1-18:1, 2-18:1) → CoA + triglyceride (1-18:1, 2-18:1, 3-18:1)  (lipid particle)
   Genes: DGA1 [YOR245C]
   Evidence: PMID 22345606

167. TAG lipase (1-18:1, 2-18:1, 3-18:1), lipid particle (r_3295), EC 3.1.1.-, 3.1.1.3
   triglyceride (1-18:1, 2-18:1, 3-18:1) + H2O → H+ + oleate + diglyceride (1-18:1, 2-18:1)  (lipid particle)
   Genes: LDH1 [YBR204C] or TGL4 [YKR089C] or TGL3 [YMR313C] or TGL5 [YOR081C]
   Evidence: PMID 22345606

168. DGPP phosphatase (1-16:0, 2-16:1), vacuolar membrane (r_3224), EC 3.1.3.4, 3.1.3.81
   H2O + 1,2-diacylglycerol 3-diphosphate (1-16:0, 2-16:1) → phosphatidate (1-16:0, 2-16:1) + phosphate + 2 H+  (vacuolar membrane)
   Genes: DPP1 [YDR284C]
   Evidence: PMID 22345606
   Note: model.S(1658,1898) curated (PR #222)

169. PA kinase (1-16:0, 2-16:1), vacuolar membrane (r_3340)
   phosphatidate (1-16:0, 2-16:1) + H+ + ATP ⇌ ADP + 1,2-diacylglycerol 3-diphosphate (1-16:0, 2-16:1)  (vacuolar membrane)
   Note: model.S(1658,2942) curated (PR #222)

170. DGPP phosphatase (1-16:1, 2-16:1), vacuolar membrane (r_3225), EC 3.1.3.4, 3.1.3.81
   H2O + 1,2-diacylglycerol 3-diphosphate (1-16:1, 2-16:1) → phosphate + phosphatidate (1-16:1, 2-16:1) + 2 H+  (vacuolar membrane)
   Genes: DPP1 [YDR284C]
   Evidence: PMID 22345606
   Note: model.S(1658,1899) curated (PR #222)

171. PA kinase (1-16:1, 2-16:1), vacuolar membrane (r_3341)
   phosphatidate (1-16:1, 2-16:1) + H+ + ATP ⇌ ADP + 1,2-diacylglycerol 3-diphosphate (1-16:1, 2-16:1)  (vacuolar membrane)
   Note: model.S(1658,2943) curated (PR #222)

172. DGPP phosphatase (1-18:0, 2-16:1), vacuolar membrane (r_3226), EC 3.1.3.4, 3.1.3.81
   H2O + 1,2-diacylglycerol 3-diphosphate (1-18:0, 2-16:1) → phosphate + phosphatidate (1-18:0, 2-16:1) + 2 H+  (vacuolar membrane)
   Genes: DPP1 [YDR284C]
   Evidence: PMID 22345606
   Note: model.S(1658,1900) curated (PR #222)

173. PA kinase (1-18:0, 2-16:1), vacuolar membrane (r_3342)
   phosphatidate (1-18:0, 2-16:1) + H+ + ATP ⇌ ADP + 1,2-diacylglycerol 3-diphosphate (1-18:0, 2-16:1)  (vacuolar membrane)
   Note: model.S(1658,2944) curated (PR #222)

174. DGPP phosphatase (1-18:1, 2-16:1), vacuolar membrane (r_3227), EC 3.1.3.4, 3.1.3.81
   H2O + 1,2-diacylglycerol 3-diphosphate (1-18:1, 2-16:1) → phosphate + phosphatidate (1-18:1, 2-16:1) + 2 H+  (vacuolar membrane)
   Genes: DPP1 [YDR284C]
   Evidence: PMID 22345606
   Note: model.S(1658,1901) curated (PR #222)

175. PA kinase (1-18:1, 2-16:1), vacuolar membrane (r_3343)
   phosphatidate (1-18:1, 2-16:1) + H+ + ATP ⇌ ADP + 1,2-diacylglycerol 3-diphosphate (1-18:1, 2-16:1)  (vacuolar membrane)
   Note: model.S(1658,2945) curated (PR #222)

176. DGPP phosphatase (1-16:0, 2-18:1), vacuolar membrane (r_3228), EC 3.1.3.4, 3.1.3.81
   H2O + 1,2-diacylglycerol 3-diphosphate (1-16:0, 2-18:1) → phosphate + phosphatidate (1-16:0, 2-18:1) + 2 H+  (vacuolar membrane)
   Genes: DPP1 [YDR284C]
   Evidence: PMID 22345606
   Note: model.S(1658,1902) curated (PR #222)

177. PA kinase (1-16:0, 2-18:1), vacuolar membrane (r_3344)
   phosphatidate (1-16:0, 2-18:1) + H+ + ATP ⇌ ADP + 1,2-diacylglycerol 3-diphosphate (1-16:0, 2-18:1)  (vacuolar membrane)
   Note: model.S(1658,2946) curated (PR #222)

178. DGPP phosphatase (1-16:1, 2-18:1), vacuolar membrane (r_3229), EC 3.1.3.4, 3.1.3.81
   H2O + 1,2-diacylglycerol 3-diphosphate (1-16:1, 2-18:1) → phosphate + phosphatidate (1-16:1, 2-18:1) + 2 H+  (vacuolar membrane)
   Genes: DPP1 [YDR284C]
   Evidence: PMID 22345606
   Note: model.S(1658,1903) curated (PR #222)

179. PA kinase (1-16:1, 2-18:1), vacuolar membrane (r_3345)
   phosphatidate (1-16:1, 2-18:1) + H+ + ATP ⇌ ADP + 1,2-diacylglycerol 3-diphosphate (1-16:1, 2-18:1)  (vacuolar membrane)
   Note: model.S(1658,2947) curated (PR #222)

180. DGPP phosphatase (1-18:0, 2-18:1), vacuolar membrane (r_3230), EC 3.1.3.4, 3.1.3.81
   H2O + 1,2-diacylglycerol 3-diphosphate (1-18:0, 2-18:1) → phosphate + phosphatidate (1-18:0, 2-18:1) + 2 H+  (vacuolar membrane)
   Genes: DPP1 [YDR284C]
   Evidence: PMID 22345606
   Note: model.S(1658,1904) curated (PR #222)

181. PA kinase (1-18:0, 2-18:1), vacuolar membrane (r_3346)
   phosphatidate (1-18:0, 2-18:1) + H+ + ATP ⇌ ADP + 1,2-diacylglycerol 3-diphosphate (1-18:0, 2-18:1)  (vacuolar membrane)
   Note: model.S(1658,2948) curated (PR #222)

182. DGPP phosphatase (1-18:1, 2-18:1), vacuolar membrane (r_3231), EC 3.1.3.4, 3.1.3.81
   H2O + 1,2-diacylglycerol 3-diphosphate (1-18:1, 2-18:1) → phosphate + phosphatidate (1-18:1, 2-18:1) + 2 H+  (vacuolar membrane)
   Genes: DPP1 [YDR284C]
   Evidence: PMID 22345606
   Note: model.S(1658,1905) curated (PR #222)

183. PA kinase (1-18:1, 2-18:1), vacuolar membrane (r_3347)
   phosphatidate (1-18:1, 2-18:1) + H+ + ATP ⇌ ADP + 1,2-diacylglycerol 3-diphosphate (1-18:1, 2-18:1)  (vacuolar membrane)
   Note: model.S(1658,2949) curated (PR #222)